# Cardiolipin Biosynthesis CL(16:1(9Z)/16:0/16:1(9Z)/18:0) (SMP0077690, PW078706)

Organism: Bos taurus
Category: Metabolite Pathway / Metabolic
Propagated by homology from SMP0027492

## Reactions and transport
1. NADH + Dihydroxyacetone phosphate + Hydrogen Ion => NAD + Glycerol 3-phosphate; catalysed by Glycerol-3-phosphate dehydrogenase [NAD(+)], cytoplasmic (GPD1)
2. Palmitoleyl-CoA + Glycerol 3-phosphate => Coenzyme A + LPA(16:1(9Z)/0:0); catalysed by Dihydroxyacetone phosphate acyltransferase (GNPAT)
3. LPA(16:1(9Z)/0:0) + Palmityl-CoA => Coenzyme A + PA(16:1(9Z)/16:0); catalysed by 1-acyl-sn-glycerol-3-phosphate acyltransferase delta (AGPAT4)
4. Transport: PA(16:1(9Z)/16:0) [Mitochondrial Outer Membrane] => PA(16:1(9Z)/16:0) [Mitochondrial Inner Membrane]
5. Cytidine triphosphate + PA(16:1(9Z)/16:0) => CDP-DG(16:1(9Z)/16:0) + Pyrophosphate; catalysed by Phosphatidate cytidylyltransferase 2 (CDS2); EC 2.7.7.41
6. CDP-DG(16:1(9Z)/16:0) + Glycerol 3-phosphate => Cytidine monophosphate + PGP(16:1(9Z)/16:0); catalysed by CDP-diacylglycerol--glycerol-3-phosphate 3-phosphatidyltransferase, mitochondrial (PGS1); EC 2.7.8.5
7. PGP(16:1(9Z)/16:0) + Water => PG(16:1(9Z)/16:0) + Phosphate; catalysed by Protein tyrosine phosphatase, mitochondrial 1 (PTPMT1)
8. PG(16:1(9Z)/16:0) + CDP-DG(16:1(9Z)/18:0) => Cytidine monophosphate + CL(16:1(9Z)/16:0/16:1(9Z)/18:0); catalysed by CRLS1 protein (CRLS1)

## Linked pathways
Glycolysis via Dihydroxyacetone phosphate

## Proteins
Glycerol-3-phosphate dehydrogenase [NAD(+)], cytoplasmic (GPD1, Q5EA88); Phosphatidate cytidylyltransferase 2 (CDS2, A0JNC1); Dihydroxyacetone phosphate acyltransferase (GNPAT, A4IF87); CDP-diacylglycerol--glycerol-3-phosphate 3-phosphatidyltransferase, mitochondrial (PGS1, Q2KJ28); CRLS1 protein (CRLS1, A5PJS7); Protein tyrosine phosphatase, mitochondrial 1 (PTPMT1, Q2NKZ7); 1-acyl-sn-glycerol-3-phosphate acyltransferase delta (AGPAT4, Q5E9R2)

## Metabolites
CDP-DG(16:1(9Z)/16:0); CDP-DG(16:1(9Z)/18:0); CL(16:1(9Z)/16:0/16:1(9Z)/18:0); Coenzyme A; Cytidine monophosphate; Cytidine triphosphate; Dihydroxyacetone phosphate; Glycerol 3-phosphate; Hydrogen Ion; LPA(16:1(9Z)/0:0); NAD; NADH; PA(16:1(9Z)/16:0); PG(16:1(9Z)/16:0); PGP(16:1(9Z)/16:0); Palmitoleyl-CoA; Palmityl-CoA; Phosphate; Pyrophosphate; Water

## Summary
Cardiolipin (CL) is an important component of the inner mitochondrial membrane where it constitutes about 20% of the total lipid composition. It is essential for the optimal function of numerous enzymes that are involved in mitochondrial energy metabolism. (Wikipedia) Cardiolipin biosynthesis occurs mainly in the mitochondria, but there also exists an alternative synthesis route for CDP-diacylglycerol that takes place in the endoplasmic reticulum. This second route may supplement this pathway. All membrane-localized enzymes are coloured dark green in the image. First, dihydroxyacetone phosphate (or glycerone phosphate) from glycolysis is used by the cytosolic enzyme glycerol-3-phosphate dehydrogenase [NAD(+)] to synthesize sn-glycerol 3-phosphate. Second, the mitochondrial outer membrane enzyme glycerol-3-phosphate acyltransferase esterifies an acyl-group to the sn-1 position of sn-glycerol 3-phosphate to form 1-acyl-sn-glycerol 3-phosphate (lysophosphatidic acid or LPA). Third, the enzyme 1-acyl-sn-glycerol-3-phosphate acyltransferase converts LPA into phosphatidic acid (PA or 1,2-diacyl-sn-glycerol 3-phosphate) by esterifying an acyl-group to the sn-2 position of the glycerol backbone. PA is then transferred to the inner mitochondrial membrane to continue cardiolipin synthesis. Fourth, magnesium-dependent phosphatidate cytidylyltransferase catalyzes the conversion of PA into CDP-diacylglycerol. Fifth, CDP-diacylglycerol--glycerol-3-phosphate 3-phosphatidyltransferase synthesizes phosphatidylglycerophosphate (PGP). Sixth, phosphatidylglycerophosphatase and protein-tyrosine phosphatase dephosphorylates PGP to form phosphatidylglycerol (PG). Last, cardiolipin synthase catalyzes the synthesis of cardiolipin by transferring a phosphatidyl group from a second CDP-diacylglycerol to PG. It requires a divalent metal cation cofactor.

## References
PMID 22409430, PMID 16305752, PMID 19393038